A KEGG organism pathway
Organism: Leuconostoc lactis (Prokaryotes > Bacteria > Bacilli > Leuconostoc)
Derived from the reference map by orthology, which does not show that the pathway is active here.

## Reaction sequence 1
1. D-Fructose 6-phosphate => D-Glucosamine 6-phosphate. L-Glutamine + D-Fructose 6-phosphate <=> L-Glutamate + D-Glucosamine 6-phosphate (R00768, EC 2.6.1.16). Catalysed by glutamine---fructose-6-phosphate transaminase (isomerizing): BCR17_01020.
2. D-Glucosamine 6-phosphate => alpha-D-Glucosamine 1-phosphate. alpha-D-Glucosamine 1-phosphate <=> D-Glucosamine 6-phosphate (R02060, EC 5.4.2.10). Catalysed by phosphoglucosamine mutase: BCR17_06100.
3. alpha-D-Glucosamine 1-phosphate => N-Acetyl-alpha-D-glucosamine 1-phosphate. Acetyl-CoA + alpha-D-Glucosamine 1-phosphate <=> CoA + N-Acetyl-alpha-D-glucosamine 1-phosphate (R05332, EC 2.3.1.157). Catalysed by bifunctional UDP-N-acetylglucosamine pyrophosphorylase / glucosamine-1-phosphate N-acetyltransferase: BCR17_05795.
4. N-Acetyl-alpha-D-glucosamine 1-phosphate => UDP-N-acetyl-alpha-D-glucosamine. UTP + N-Acetyl-alpha-D-glucosamine 1-phosphate <=> Diphosphate + UDP-N-acetyl-alpha-D-glucosamine (R00416, EC 2.7.7.23). Catalysed by bifunctional UDP-N-acetylglucosamine pyrophosphorylase / glucosamine-1-phosphate N-acetyltransferase: BCR17_05795.
5. UDP-N-acetyl-alpha-D-glucosamine => UDP-N-acetyl-3-(1-carboxyvinyl)-D-glucosamine. Phosphoenolpyruvate + UDP-N-acetyl-alpha-D-glucosamine <=> UDP-N-acetyl-3-(1-carboxyvinyl)-D-glucosamine + Orthophosphate (R00660, EC 2.5.1.7). Catalysed by UDP-N-acetylglucosamine 1-carboxyvinyltransferase: BCR17_02350.
6. UDP-N-acetyl-3-(1-carboxyvinyl)-D-glucosamine => UDP-N-acetylmuramate. UDP-N-acetylmuramate + NAD+ <=> UDP-N-acetyl-3-(1-carboxyvinyl)-D-glucosamine + NADH + H+ (R03191, EC 1.3.1.98). Catalysed by UDP-N-acetylmuramate dehydrogenase: BCR17_06080. Alternatively: UDP-N-acetylmuramate + NADP+ <=> UDP-N-acetyl-3-(1-carboxyvinyl)-D-glucosamine + NADPH + H+ (R03192, EC 1.3.1.98). Catalysed by UDP-N-acetylmuramate dehydrogenase: BCR17_06080.

## Reaction sequence 2
1. alpha-D-Glucose => alpha-D-Glucose 6-phosphate. ATP + alpha-D-Glucose <=> ADP + alpha-D-Glucose 6-phosphate (R01786, EC 2.7.1.2). Catalysed by glucokinase: BCR17_06855.
2. alpha-D-Glucose 6-phosphate => D-Glucose 1-phosphate. D-Glucose 1-phosphate <=> alpha-D-Glucose 6-phosphate (R00959, EC 5.4.2.2). Catalysed by phosphoglucomutase: BCR17_06390.
3. D-Glucose 1-phosphate => UDP-glucose. UTP + D-Glucose 1-phosphate <=> Diphosphate + UDP-glucose (R00289, EC 2.7.7.9). Catalysed by UTP--glucose-1-phosphate uridylyltransferase: BCR17_06365.

## Reaction sequence 3
1. alpha-D-Galactose => alpha-D-Galactose 1-phosphate. ATP + alpha-D-Galactose <=> ADP + alpha-D-Galactose 1-phosphate (R01092, EC 2.7.1.6). Catalysed by galactokinase: BCR17_06010.
2. alpha-D-Galactose 1-phosphate => UDP-alpha-D-galactose. UDP-glucose + alpha-D-Galactose 1-phosphate <=> D-Glucose 1-phosphate + UDP-alpha-D-galactose (R00955, EC 2.7.7.12). Catalysed by UDPglucose--hexose-1-phosphate uridylyltransferase: BCR17_06015.

## Reaction sequence 4
1. UDP-glucose <=> UDP-alpha-D-galactose (R00291, EC 5.1.3.2). Catalysed by UDP-glucose 4-epimerase: BCR17_05175.
2. UDP-alpha-D-galactose <=> UDP-alpha-D-galactofuranose (R00505, EC 5.4.99.9). Catalysed by UDP-galactopyranose mutase: BCR17_06875.

## Reaction sequence 5 (genes listed for only part of it)
1. D-Glucose 1-phosphate => dTDP-glucose. dTTP + D-Glucose 1-phosphate <=> Diphosphate + dTDP-glucose (R02328, EC 2.7.7.24). Catalysed by glucose-1-phosphate thymidylyltransferase: BCR17_07865.
2. dTDP-glucose => dTDP-4-oxo-6-deoxy-D-glucose. dTDP-glucose <=> dTDP-4-oxo-6-deoxy-D-glucose + H2O (R06513, EC 4.2.1.46). Catalysed by dTDP-glucose 4,6-dehydratase: BCR17_07870.
3. dTDP-4-oxo-6-deoxy-D-glucose <=> dTDP-4-dehydro-beta-L-rhamnose (R06514, EC 5.1.3.13). Catalysed by dTDP-4-dehydrorhamnose 3,5-epimerase: BCR17_06560.
4. dTDP-4-dehydro-beta-L-rhamnose => dTDP-L-rhamnose. Reaction R02777. No gene is listed for this step.

## Further reactions
* dTDP-4-oxo-6-deoxy-D-glucose => dTDP-3,4-dioxo-2,6-dideoxy-D-glucose. dTDP-4-oxo-6-deoxy-D-glucose <=> dTDP-3,4-dioxo-2,6-dideoxy-D-glucose + H2O (R05518, EC 4.2.1.159). Catalysed by dTDP-4-dehydro-6-deoxy-alpha-D-glucopyranose 2,3-dehydratase: BCR17_06565.
* D-Fructose 6-phosphate <=> D-Mannose 6-phosphate. D-Mannose 6-phosphate <=> D-Fructose 6-phosphate (R00772, EC 5.3.1.8). Catalysed by mannose-6-phosphate isomerase: BCR17_05390.
* alpha-D-Glucose 6-phosphate <=> D-Fructose 6-phosphate (R13199, EC 5.3.1.9). Catalysed by glucose-6-phosphate isomerase: pgi (BCR17_02810).
* UDP-L-arabinose <=> UDP-L-arabinofuranose (R09009, EC 5.4.99.9). Catalysed by UDP-galactopyranose mutase: BCR17_06875.
* D-Fructose => D-Fructose 6-phosphate. ATP + D-Fructose <=> ADP + D-Fructose 6-phosphate (R00760, EC 2.7.1.4). Catalysed by fructokinase: BCR17_02370, BCR17_06970.

Name of this pathway: Biosynthesis of nucleotide sugars - Leuconostoc lactis
KEGG pathway llf01250
Class: Pathway map

## Modules complete in this genome
* UDP-Glc biosynthesis, Glc => UDP-Glc (M00549)
* UDP-Gal biosynthesis, Gal => UDP-Gal (M00554)
* UDP-GlcNAc biosynthesis, prokaryotes, Fru-6P => UDP-GlcNAc (M00909)
* UDP-MurNAc biosynthesis, Fru-6P => UDP-MurNAc (M00995)
* UDP-Galf biosynthesis, UDP-Glc => UDP-Galf (M01004)
